One subsystem of Path2Models BMID000000141785, a genome-scale metabolic model of Arthrobacter sp. (strain FB24): 1 reaction and 1 gene.
The model assigns no subsystems; reactions are grouped by the KEGG pathway of their KEGG reaction, so a group may be only a fragment of its pathway. Arrows are two-way because the pipeline did not curate directions.

- H(+) + GDP-alpha-D-mannose + Dolichyl phosphate <=> Dolichyl phosphate D-mannose + GDP(2-) in the intracellular. GDPmannose:dolichyl-phosphate O-beta-D-mannosyltransferase (EC 2.4.1.83), encoded by Arth_2187. KEGG R01009.

Subsystem: N-Glycan biosynthesis